UMP biosynthesis II in an organism or community that the file does not name
Subsystem of SRR22360838_bin.1 (ParkinsonLab/Chicken_microbiome), a genome-scale metabolic model of an organism or community that the file does not name. It holds 3 reactions and 2 genes.

1. L-Glutamine amidohydrolase (rxn00189_c0), EC 6.3.5.4
   H2O + L-Glutamine → NH3 + L-Glutamate  (cytosol)
   Genes: k141_9199_99_1934

2. Orotidine-5'-phosphate:diphosphate phospho-alpha-D-ribosyl-transferase (rxn01362_c0), EC 2.4.2.10
   PRPP + Orotate → H+ + PPi + Orotidylic acid  (cytosol)
   Genes: k141_322_502_1107

3. 5-fluorouridine monophosphate:diphosphate phospho-alpha-D-ribosyl-transferase (rxn11759_c0), EC 2.4.2.10
   PRPP + 5-FU → PPi + 5-Fluorouridine monophosphate  (cytosol)
   Genes: k141_322_502_1107